# Cardiolipin Biosynthesis CL(14:0/20:2(11Z,14Z)/20:5(5Z,8Z,11Z,14Z,17Z)/18:0) (SMP0201805)

Organism: Homo sapiens
Category: Metabolite Pathway / Metabolic

## Description
Cardiolipin (CL) is an important component of the inner mitochondrial membrane where it constitutes about 20% of the total lipid composition. It is essential for the optimal function of numerous enzymes that are involved in mitochondrial energy metabolism (Wikipedia). Cardiolipin biosynthesis occurs mainly in the mitochondria, but there also exists an alternative synthesis route for CDP-diacylglycerol that takes place in the endoplasmic reticulum. This second route may supplement this pathway. All membrane-localized enzymes are coloured dark green in the image. First, dihydroxyacetone phosphate (or glycerone phosphate) from glycolysis is used by the cytosolic enzyme glycerol-3-phosphate dehydrogenase [NAD(+)] to synthesize sn-glycerol 3-phosphate. Second, the mitochondrial outer membrane enzyme glycerol-3-phosphate acyltransferase esterifies an acyl-group to the sn-1 position of sn-glycerol 3-phosphate to form 1-acyl-sn-glycerol 3-phosphate (lysophosphatidic acid or LPA). Third, the enzyme 1-acyl-sn-glycerol-3-phosphate acyltransferase converts LPA into phosphatidic acid (PA or 1,2-diacyl-sn-glycerol 3-phosphate) by esterifying an acyl-group to the sn-2 position of the glycerol backbone. PA is then transferred to the inner mitochondrial membrane to continue cardiolipin synthesis. Fourth, magnesium-dependent phosphatidate cytidylyltransferase catalyzes the conversion of PA into CDP-diacylglycerol. Fifth, CDP-diacylglycerol--glycerol-3-phosphate 3-phosphatidyltransferase synthesizes phosphatidylglycerophosphate (PGP). Sixth, phosphatidylglycerophosphatase and protein-tyrosine phosphatase dephosphorylates PGP to form phosphatidylglycerol (PG). Last, cardiolipin synthase catalyzes the synthesis of cardiolipin by transferring a phosphatidyl group from a second CDP-diacylglycerol to PG. It requires a divalent metal cation cofactor.

## Reactions among these elements
1. Dihydroxyacetone phosphate + NADH => Glycerol 3-phosphate + NAD; enzyme: Glycerol-3-phosphate dehydrogenase [NAD(+)], cytoplasmic (GPD1)
2. Tetradecanoyl-CoA  + Glycerol 3-phosphate => Coenzyme A + LysoPA(14:0/0:0); enzyme: Glycerol-3-phosphate acyltransferase (GPAM), glycerol-3-phosphate acyltransferase
3. LysoPA(14:0/0:0) + Eicosadienoyl-CoA => Coenzyme A + PA(14:0/20:2(11Z,14Z)); enzyme: 1-Acyl-sn-glycerol-3-phosphate acyltransferase epsilon

## Proteins
Glycerol-3-phosphate dehydrogenase [NAD(+)], cytoplasmic (GPD1, P21695); 1-Acyl-sn-glycerol-3-phosphate acyltransferase epsilon (AGPAT5, Q9NUQ2); Phosphatidate cytidylyltransferase 2 (CDS2, O95674); CDP-diacylglycerol--glycerol-3-phosphate 3-phosphatidyltransferase, mitochondrial (PGS1, Q32NB8); Phosphatidylglycerophosphatase and protein-tyrosine phosphatase 1 (PTPMT1, Q8WUK0); Cardiolipin synthase (CRLS1, Q9UJA2); Glycerol-3-phosphate acyltransferase

## Genes in the diagram
GPAM

## Metabolites
Coenzyme A; Cytidine monophosphate; Cytidine triphosphate; Dihydroxyacetone phosphate; Eicosadienoyl-CoA; Glycerol 3-phosphate; Hydrogen Ion; LysoPA(14:0/0:0); NAD; NADH; PA(14:0/20:2(11Z,14Z)); PG(16:0/16:0); Phosphate; Pyrophosphate; Tetradecanoyl-CoA ; Water

## References
PMID 16678169, PMID 21173190, PMID 22409430, PMID 18238778, PMID 16460752, PMID 24549054, PMID 7772607, PMID 14702039, PMID 17974005